Glycine, serine and threonine metabolism - Chlamydia trachomatis C/TW-3
KEGG pathway ctct00260
Organism: Chlamydia trachomatis C/TW-3 (Prokaryotes > Bacteria > Chlamydiota > Chlamydia)
Derived from the reference map by orthology, which does not show that the pathway is active here.
Class: Metabolism > Amino acid metabolism

Serine is derived from 3-phospho-D-glycerate, an intermediate of glycolysis, and glycine is derived from serine. Threonine is an essential amino acid, which animals cannot synthesize. In bacteria and plants, threonine is derived from aspartate.

Reactions
- L-Aspartate => 4-Phospho-L-aspartate. ATP + L-Aspartate <=> ADP + 4-Phospho-L-aspartate (R00480, EC 2.7.2.4). Catalysed by aspartate kinase: CTW3_01985.
- 4-Phospho-L-aspartate => L-Aspartate 4-semialdehyde. L-Aspartate 4-semialdehyde + Orthophosphate + NADP+ <=> 4-Phospho-L-aspartate + NADPH + H+ (R02291, EC 1.2.1.11). Catalysed by aspartate-semialdehyde dehydrogenase: CTW3_01990.
- Glycine <=> L-Serine. 5,10-Methylenetetrahydrofolate + Glycine + H2O <=> Tetrahydrofolate + L-Serine (R00945, EC 2.1.2.1). Catalysed by glycine hydroxymethyltransferase: CTW3_02370.
- Dihydrolipoylprotein => Lipoylprotein. Dihydrolipoylprotein + NAD+ <=> Lipoylprotein + NADH + H+ (R03815, EC 1.8.1.4). Catalysed by dihydrolipoyl dehydrogenase: CTW3_03085.
- L-Serine => Phosphatidylserine. CDP-diacylglycerol + L-Serine <=> CMP + Phosphatidylserine (R01800, EC 2.7.8.8). Catalysed by CDP-diacylglycerol---serine O-phosphatidyltransferase: CTW3_04640.
- L-Serine => L-Tryptophan. L-Serine + Indoleglycerol phosphate <=> L-Tryptophan + D-Glyceraldehyde 3-phosphate + H2O (R02722, EC 4.2.1.20). Catalysed by tryptophan synthase beta chain: CTW3_00910.
- 2-Phospho-D-glycerate <=> 3-Phospho-D-glycerate (R01518, EC 5.4.2.11). Catalysed by 2,3-bisphosphoglycerate-dependent phosphoglycerate mutase: CTW3_04025.

Other genes on the map
- CTW3_01520: glycine cleavage system protein H [K02437]
